Cardiolipin Biosynthesis CL(i-13:0/i-20:0/i-16:0/i-21:0) (SMP0059701, PW060644)

Organism: Homo sapiens
Category: Disease

Description:
Cardiolipin (CL) is an important component of the inner mitochondrial membrane where it constitutes about 20% of the total lipid composition. It is essential for the optimal function of numerous enzymes that are involved in mitochondrial energy metabolism. (Wikipedia) Cardiolipin biosynthesis occurs mainly in the mitochondria, but there also exists an alternative synthesis route for CDP-diacylglycerol that takes place in the endoplasmic reticulum. This second route may supplement this pathway. All membrane-localized enzymes are coloured dark green in the image. First, dihydroxyacetone phosphate (or glycerone phosphate) from glycolysis is used by the cytosolic enzyme glycerol-3-phosphate dehydrogenase [NAD(+)] to synthesize sn-glycerol 3-phosphate. Second, the mitochondrial outer membrane enzyme glycerol-3-phosphate acyltransferase esterifies an acyl-group to the sn-1 position of sn-glycerol 3-phosphate to form 1-acyl-sn-glycerol 3-phosphate (lysophosphatidic acid or LPA). Third, the enzyme 1-acyl-sn-glycerol-3-phosphate acyltransferase converts LPA into phosphatidic acid (PA or 1,2-diacyl-sn-glycerol 3-phosphate) by esterifying an acyl-group to the sn-2 position of the glycerol backbone. PA is then transferred to the inner mitochondrial membrane to continue cardiolipin synthesis. Fourth, magnesium-dependent phosphatidate cytidylyltransferase catalyzes the conversion of PA into CDP-diacylglycerol. Fifth, CDP-diacylglycerol--glycerol-3-phosphate 3-phosphatidyltransferase synthesizes phosphatidylglycerophosphate (PGP). Sixth, phosphatidylglycerophosphatase and protein-tyrosine phosphatase dephosphorylates PGP to form phosphatidylglycerol (PG). Last, cardiolipin synthase catalyzes the synthesis of cardiolipin by transferring a phosphatidyl group from a second CDP-diacylglycerol to PG. It requires a divalent metal cation cofactor. Newly synthesized cardiolipins undergo remodeling, a process carried out by the enzyme tafazzin. A mutated tafazzin gene disrupts this post-synthetic remodeling and causes Barth syndrome (BTHS), an X-linked human disease (PMID: 16973164). BTHS patients seem to lack acyl specificity and consequently, many potential cardiolipin species can exist (PMID: 16226238).

Proteins:
Phosphatidate cytidylyltransferase 2 (CDS2, O95674); Cardiolipin synthase (CRLS1, Q9UJA2); CDP-diacylglycerol--glycerol-3-phosphate 3-phosphatidyltransferase, mitochondrial (PGS1, Q32NB8); Glycerol-3-phosphate acyltransferase 1, mitochondrial (GPAM, Q9HCL2); Glycerol-3-phosphate dehydrogenase [NAD(+)], cytoplasmic (GPD1, P21695); Phosphatidylglycerophosphatase and protein-tyrosine phosphatase 1 (PTPMT1, Q8WUK0); 1-acyl-sn-glycerol-3-phosphate acyltransferase epsilon (AGPAT5, Q9NUQ2)

Metabolites:
CDP-DG(i-13:0/i-20:0); CDP-DG(i-16:0/i-21:0); CL(i-13:0/i-20:0/i-16:0/i-21:0); Coenzyme A; Cytidine monophosphate; Cytidine triphosphate; Dihydroxyacetone phosphate; Glycerol 3-phosphate; Hydrogen Ion; Isoeicosanoyl-CoA; Isotridecanoyl-CoA; LPA(i-13:0/0:0); NAD; NADH; PA(i-13:0/i-20:0); PG(i-13:0/i-20:0); PGP(i-13:0/i-20:0); Phosphate; Pyrophosphate; Water

Reactions and transport:
1. NADH + Dihydroxyacetone phosphate + Hydrogen Ion => NAD + Glycerol 3-phosphate; catalysed by Glycerol-3-phosphate dehydrogenase [NAD(+)], cytoplasmic (GPD1)
2. Isotridecanoyl-CoA + Glycerol 3-phosphate => Coenzyme A + LPA(i-13:0/0:0); catalysed by Glycerol-3-phosphate acyltransferase 1, mitochondrial (GPAM)
3. LPA(i-13:0/0:0) + Isoeicosanoyl-CoA => Coenzyme A + PA(i-13:0/i-20:0); catalysed by 1-acyl-sn-glycerol-3-phosphate acyltransferase epsilon (AGPAT5)
4. Cytidine triphosphate + PA(i-13:0/i-20:0) => CDP-DG(i-13:0/i-20:0) + Pyrophosphate; catalysed by Phosphatidate cytidylyltransferase 2 (CDS2); EC 2.7.7.41
5. CDP-DG(i-13:0/i-20:0) + Glycerol 3-phosphate => Cytidine monophosphate + PGP(i-13:0/i-20:0); catalysed by CDP-diacylglycerol--glycerol-3-phosphate 3-phosphatidyltransferase, mitochondrial (PGS1); EC 2.7.8.5
6. Water + PGP(i-13:0/i-20:0) => PG(i-13:0/i-20:0) + Phosphate; catalysed by Phosphatidylglycerophosphatase and protein-tyrosine phosphatase 1 (PTPMT1)
7. CDP-DG(i-16:0/i-21:0) + PG(i-13:0/i-20:0) => Cytidine monophosphate + CL(i-13:0/i-20:0/i-16:0/i-21:0); catalysed by Cardiolipin synthase (CRLS1)

Linked pathways:
Glycolysis via Dihydroxyacetone phosphate

References:
PMID 16678169, PMID 21173190, PMID 22409430, PMID 18238778, PMID 16460752, PMID 24549054, PMID 7772607, PMID 14702039, PMID 17974005